pairedModel_5D01_Kbase.sbml_I3M17_Kbase (ashi198/FBA_analysis): Exchange
Organism: an organism or community that the file does not name
109 reactions.
The model file names no subsystems; reactions are grouped by the subsystem or pathway that their identifiers have in BiGG, VMH, KEGG or MetaCyc, so a group may be only a fragment of its pathway.

Boundary reactions, compartment u, both ways: H2O; O2; Phosphate; CO2; PPi; NH3; S-Adenosyl-L-methionine; L-Glutamate; D-Glucose; Heme; Mn2+; Glycine; Zn2+; L-Alanine; Succinate; L-Lysine; L-Aspartate; Sulfate; L-Arginine; L-Glutamine; L-Serine; Cu2+; L-Methionine; Ca2+; Ornithine; L-Tryptophan; L-Phenylalanine; H+; L-Tyrosine; Urea; Nitrite; L-Cysteine; Uracil; Choline; Cl-; Glycerol; BIOT; D-Ribose; Fumarate; L-Leucine; Methanol; D-Alanine; Putrescine; L-Histidine; L-Proline; L-Asparagine; Citrate; Co2+; Xylose; L-Valine; L-Lactate; L-Threonine; Glucuronate; Calomide; Maltose; Adenosine; Thymidine; K+; Nitrate; Taurine; Pyridoxal; Niacin; Riboflavin; GLCN; Ni2+; Inosine; Uridine; Mg; Spermidine; Deoxyguanosine; D-Galacturonate; Thiamin; XAN; L-Isoleucine; Nicotinamide ribonucleotide; Cytidine; D-Malate; Folate; Deoxyuridine; Deoxyadenosine; Hg2+; BET; Cbl; PAN; Deoxycytidine; Ala-Ala; L-Fucose; Na+; Cd2+; Cys-Gly; Thyminose; ddca; Deoxyinosine; Vitamin B12; Enterobactin; Fe-enterochlin; Myristic acid; Pb; Phosphonate; crotonobetaine; Butyro-betaine; Fe2+; fe3; ARSENOBETAINE; octadecenoate; 1,2-Diacyl-sn-glycerol dioctadecanoyl; Ubiquinone-8; Ubiquinol-8; tungstate.